Purine and Pyrimidine Biosynthesis in an organism or community that the file does not name
Subsystem of GEM_coregenes_L_fermentum__in_MRS (Wannesvb/2025_GEMS_syncom_vagina), a genome-scale metabolic model of an organism or community that the file does not name. It holds 16 reactions and 18 genes.
The model file names no subsystems; reactions are grouped by the subsystem or pathway that their identifiers have in BiGG, VMH, KEGG or MetaCyc, so a group may be only a fragment of its pathway.

reaction | equation | compartment | EC | gene rule | PMID
ADSS: Adenylosuccinate synthase | L-Aspartate + GTP + IMP -> N6-(1,2-Dicarboxyethyl)-AMP + GDP + 2 H+ + Phosphate | cytosol | 6.3.4.4 | GCF_002899655_1_ASM289965v1_protein_faa_WP_003682357_1 | -
ADSL1r: Adenylsuccinate lyase | N6-(1,2-Dicarboxyethyl)-AMP <-> AMP + Fumarate | cytosol | 4.3.2.2 | GCF_029223965_1_ASM2922396v1_protein_faa_WP_003686529_1 | -
ADSL2r: Adenylosuccinate lyase | (S)-2-[5-Amino-1-(5-phospho-D-ribosyl)imidazole-4-carboxamido]succinate <-> 5-Amino-1-(5-Phospho-D-ribosyl)imidazole-4-carboxamide + Fumarate | cytosol | 4.3.2.2 | GCF_029223965_1_ASM2922396v1_protein_faa_WP_003686529_1 | -
AICART: Phosphoribosylaminoimidazolecarboxamide formyltransferase | 10-Formyltetrahydrofolate + 5-Amino-1-(5-Phospho-D-ribosyl)imidazole-4-carboxamide <-> 5-Formamido-1-(5-phospho-D-ribosyl)imidazole-4-carboxamide + 5,6,7,8-Tetrahydrofolate | cytosol | 2.1.2.3 | GCF_002794275_1_ASM279427v1_protein_faa_WP_015638505_1 | -
IMPC: IMP cyclohydrolase | H2O + IMP <-> 5-Formamido-1-(5-phospho-D-ribosyl)imidazole-4-carboxamide | cytosol | 2.1.2.3, 3.5.4.10 | GCF_002794275_1_ASM279427v1_protein_faa_WP_015638505_1 | -
GARFT: Phosphoribosylglycinamide formyltransferase | 10-Formyltetrahydrofolate + N1-(5-Phospho-D-ribosyl)glycinamide <-> N2-Formyl-N1-(5-phospho-D-ribosyl)glycinamide + H+ + 5,6,7,8-Tetrahydrofolate | cytosol | 2.1.2.2 | GCF_025191635_1_ASM2519163v1_protein_faa_WP_023466051_1 | -
ASPCT: Aspartate carbamoyltransferase | L-Aspartate + Carbamoyl phosphate -> N-Carbamoyl-L-aspartate + H+ + Phosphate | cytosol | 2.1.3.2 | GCF_003053105_1_ASM305310v1_protein_faa_WP_057727884_1 | -
CTPS2: CTP synthase (glutamine) | ATP + L-Glutamine + H2O + UTP -> ADP + CTP + L-Glutamate + 2 H+ + Phosphate | cytosol | 6.3.4.2 | GCF_022819245_1_ASM2281924v1_protein_faa_WP_003686454_1 | -
GLUPRT: Glutamine phosphoribosyldiphosphate amidotransferase | L-Glutamine + H2O + 5-Phospho-alpha-D-ribose 1-diphosphate -> L-Glutamate + Diphosphate + 5-Phospho-beta-D-ribosylamine | cytosol | 2.4.2.14 | GCF_030939465_1_ASM3093946v1_protein_faa_WP_054194046_1 | -
PRAGSr: Phosphoribosylglycinamide synthase | ATP + Glycine + 5-Phospho-beta-D-ribosylamine <-> ADP + N1-(5-Phospho-D-ribosyl)glycinamide + H+ + Phosphate | cytosol | 6.3.4.13 | GCF_022509455_1_ASM2250945v1_protein_faa_WP_240820962_1 | -
IMPD: IMP dehydrogenase | H2O + IMP + NAD+ -> H+ + NADH + Xanthosine 5'-phosphate | cytosol | 1.1.1.205 | GCF_018866265_1_ASM1886626v1_protein_faa_WP_012390708_1 | -
GMPS: GMP synthase | ATP + Ammonium + Xanthosine 5'-phosphate -> AMP + GMP + 2 H+ + Diphosphate | cytosol | 6.3.5.2 | GCF_022819245_1_ASM2281924v1_protein_faa_WP_021349548_1 | -
GK2: Guanylate kinase  GMPdATP | DATP + GMP <-> DADP + GDP | cytosol | 2.7.4.8 | GCF_021128975_1_ASM2112897v1_protein_faa_WP_152786796_1 or GCF_021278125_1_ASM2127812v1_protein_faa_WP_232804318_1 | -
GMPS2: GMP synthase | ATP + L-Glutamine + H2O + Xanthosine 5'-phosphate -> AMP + L-Glutamate + GMP + 2 H+ + Diphosphate | cytosol | 6.3.5.2 | GCF_022819245_1_ASM2281924v1_protein_faa_WP_021349548_1 or GCF_023370755_1_ASM2337075v1_protein_faa_WP_015639502_1 | -
PRASCSi: Phosphoribosylaminoimidazolesuccinocarboxamide synthase | 5-amino-1-(5-phospho-D-ribosyl)imidazole-4-carboxylate + L-Aspartate + ATP -> (S)-2-[5-Amino-1-(5-phospho-D-ribosyl)imidazole-4-carboxamido]succinate + ADP + H+ + Phosphate | cytosol | 6.3.2.6 | GCF_029537335_1_ASM2953733v1_protein_faa_WP_277705486_1 | -
YUMPS: YUMP synthetase | Alpha-D-Ribose 5-phosphate + Uracil <-> H2O + Pseudouridine 5 phosphate | cytosol | - | (GCF_016861465_1_ASM1686146v1_protein_faa_WP_057194699_1 and GCF_029223965_1_ASM2922396v1_protein_faa_WP_259027511_1) or (GCF_017068315_1_ASM1706831v1_protein_faa_WP_003681620_1 and GCF_027668665_1_ASM2766866v1_protein_faa_WP_003685192_1) | -

Genes: GCF_029223965_1_ASM2922396v1_protein_faa_WP_003686529_1, GCF_002899655_1_ASM289965v1_protein_faa_WP_003682357_1, GCF_002794275_1_ASM279427v1_protein_faa_WP_015638505_1, GCF_003053105_1_ASM305310v1_protein_faa_WP_057727884_1, GCF_022819245_1_ASM2281924v1_protein_faa_WP_003686454_1, GCF_025191635_1_ASM2519163v1_protein_faa_WP_023466051_1, GCF_021128975_1_ASM2112897v1_protein_faa_WP_152786796_1, GCF_021278125_1_ASM2127812v1_protein_faa_WP_232804318_1, GCF_030939465_1_ASM3093946v1_protein_faa_WP_054194046_1, GCF_022819245_1_ASM2281924v1_protein_faa_WP_021349548_1, GCF_023370755_1_ASM2337075v1_protein_faa_WP_015639502_1, GCF_018866265_1_ASM1886626v1_protein_faa_WP_012390708_1, GCF_022509455_1_ASM2250945v1_protein_faa_WP_240820962_1, GCF_029537335_1_ASM2953733v1_protein_faa_WP_277705486_1, GCF_016861465_1_ASM1686146v1_protein_faa_WP_057194699_1, GCF_029223965_1_ASM2922396v1_protein_faa_WP_259027511_1, GCF_017068315_1_ASM1706831v1_protein_faa_WP_003681620_1, GCF_027668665_1_ASM2766866v1_protein_faa_WP_003685192_1